One subsystem of AGORA 1.03 Clostridium difficile NAP07, a genome-scale metabolic model of Clostridium difficile NAP07: 3 reactions and 2 genes.

- Dimethylallyl diphosphate + Isopentenyl diphosphate -> Geranyl diphosphate + Diphosphate in the cytosol. Dimethylallyltranstransferase (EC 2.5.1.1), encoded by 525258.3.peg.3176.
- Geranyl diphosphate + Isopentenyl diphosphate -> Farnesyl diphosphate + Diphosphate in the cytosol. Geranyltranstransferase (EC 2.5.1.10), encoded by 525258.3.peg.3176.
- Farnesyl diphosphate + Isopentenyl diphosphate -> 2-trans,6-trans,10-trans-geranylgeranyl diphosphate(3-) + Diphosphate in the cytosol. Farnesyltranstransferase (EC 2.5.1.29), encoded by 525258.3.peg.881.

Subsystem: Cholesterol metabolism